Pyrimidine synthesis in Listeria monocytogenes
Subsystem of Listeria_monocytogenes_4a_L99 (opencobra/cobratoolbox), a genome-scale metabolic model of Listeria monocytogenes. It holds 25 reactions and 15 genes.

- H2O + 2 ATP + L-glutamine + Bicarbonate => 2 H+ + phosphate + L-glutamate(1-) + 2 ADP + Carbamoyl phosphate in the cytosol. carbamoyl-phosphate synthase (glutamine-hydrolysing) (EC 6.3.5.5), encoded by 565047.3.peg.1918 and 565047.3.peg.1917.
- L-aspartate(1-) + Carbamoyl phosphate => H+ + phosphate + N-Carbamoyl-L-aspartate in the cytosol. aspartate carbamoyltransferase (EC 2.1.3.2), encoded by 565047.3.peg.1920.
- H2O + (S)-dihydroorotate <=> H+ + N-Carbamoyl-L-aspartate in the cytosol. dihydroorotase (EC 3.5.2.3), encoded by 565047.3.peg.1919.
- H2O + ATP + L-glutamine + UTP => 2 H+ + phosphate + L-glutamate(1-) + ADP + CTP in the cytosol. CTP synthase (glutamine) (EC 6.3.4.2), encoded by 565047.3.peg.2592.
- Ubiquinone-8 + (S)-dihydroorotate => Ubiquinol-8 + Orotate in the cytosol. dihydoorotic acid dehydrogenase (quinone8), encoded by 565047.3.peg.1916 and 565047.3.peg.1915.
- 5-Phospho-alpha-D-ribose 1-diphosphate + Orotate => Diphosphate + Orotidine 5'-phosphate in the cytosol. Orotidine-5'-phosphate pyrophosphate phosphoribosyltransferase, encoded by 565047.3.peg.1913.
- H+ + Orotidine 5'-phosphate => CO2 + UMP in the cytosol. orotidine-5'-phosphate decarboxylase (EC 4.1.1.23), encoded by 565047.3.peg.1914.
- Menaquinone 8 + (S)-dihydroorotate => Menaquinol 8 + Orotate in the cytosol. dihydroorotic acid (menaquinone-8), encoded by 565047.3.peg.1916 and 565047.3.peg.1915.
- Fumarate + (S)-dihydroorotate => Succinate + Orotate in the cytosol. Fumarate dependent DHORD (EC 1.3.98.1), no gene assigned.
- O2 + (S)-dihydroorotate => Hydrogen peroxide + Orotate in the cytosol. (S)-Dihydroorotateoxygen oxidoreductase (EC 1.3.99.11), encoded by 565047.3.peg.1916 and 565047.3.peg.1915.
- ATP + Uridine => H+ + UMP + ADP in the cytosol. uridine kinase (ATP:Uridine) (EC 2.7.1.213, 2.7.1.48), encoded by 565047.3.peg.1575.
- Cytidine + dCTP => H+ + CMP + dCDP in the cytosol. cytidine kinase (dCTP:Cytidine), encoded by 565047.3.peg.1575.
- Cytidine + dUTP => H+ + CMP + dUDP in the cytosol. cytidine kinase (dUTP:Cytidine), encoded by 565047.3.peg.1575.
- Cytidine + dATP => H+ + CMP + dADP in the cytosol. cytidine kinase (dATP:Cytidine), encoded by 565047.3.peg.1575.
- Cytidine + dGTP => H+ + CMP + dGDP in the cytosol. cytidine kinase (dGTP:Cytidine), encoded by 565047.3.peg.1575.
- Cytidine + dTTP => H+ + CMP + dTDP in the cytosol. cytidine kinase (dTTP:Cytidine), encoded by 565047.3.peg.1575.
- GTP + Uridine => H+ + UMP + GDP in the cytosol. uridine kinase (GTP:Uridine) (EC 2.7.1.48), encoded by 565047.3.peg.1575.
- Uridine + ITP(3-) => H+ + UMP + IDP(3-) in the cytosol. Uridine kinase (ITP:Uridine) (EC 2.7.1.48), encoded by 565047.3.peg.1575.
- UTP + Uridine => H+ + UMP + UDP in the cytosol. uridine kinase (UTP:Uridine), encoded by 565047.3.peg.1575.
- Uridine + dCTP => H+ + UMP + dCDP in the cytosol. uridine kinase (dCTP:Uridine), encoded by 565047.3.peg.1575.
- Uridine + dUTP => H+ + UMP + dUDP in the cytosol. uridine kinase (dUTP:Uridine), encoded by 565047.3.peg.1575.
- Uridine + dATP => H+ + UMP + dADP in the cytosol. uridine kinase (dATP:Uridine), encoded by 565047.3.peg.1575.
- Uridine + dGTP => H+ + UMP + dGDP in the cytosol. uridine kinase (dGTP:Uridine), encoded by 565047.3.peg.1575.
- Uridine + dTTP => H+ + UMP + dTDP in the cytosol. uridine kinase (dTTP:Uridine), encoded by 565047.3.peg.1575.
- alpha-D-Ribose 5-phosphate + uracil <=> H2O + Pseudouridine 5-phosphate in the cytosol. yUMP synthetase, encoded by (565047.3.peg.2699 and 565047.3.peg.1405) or (565047.3.peg.2370 and 565047.3.peg.1925 and 565047.3.peg.2032).